Path2Models BMID000000141508: Ubiquinone and other terpenoid-quinone biosynthesis
Organism: Thermoanaerobacterium thermosaccharolyticum (strain ATCC 7956 / DSM 571 / NCIB 9385 / NCA 3814)
7 reactions and 8 genes.
The model assigns no subsystems; reactions are grouped by the KEGG pathway of their KEGG reaction, so a group may be only a fragment of its pathway. Arrows are two-way because the pipeline did not curate directions.

1. 2-polyprenylphenol,NADPH:oxygen oxidoreductase (6-hydroxylating) (MNXR18370_i)
   H2O + NADP(+) + 2-Polyprenyl-6-hydroxyphenol <-> H(+) + dioxygen + 2-Polyprenylphenol + NADPH  (intracellular)
   Genes: ubiB [Tthe_1553]
   KEGG R08768

2. 4-hydroxy-3-polyprenylbenzoate carboxy-lyase (MNXR59754_i), EC 4.1.1.-
   H(+) + 4-Hydroxy-3-polyprenylbenzoate <-> CO(2) + 2-Polyprenylphenol  (intracellular)
   Genes: TTHE_RS03465 [Tthe_0688]
   KEGG R04985

3. 3-octaprenyl-4-hydroxybenzoate carboxy-lyase (MNXR3978_i), EC 4.1.1.-
   H(+) + 4-hydroxy-3-octaprenylbenzoate <-> CO(2) + 2-octaprenylphenol  (intracellular)
   Genes: TTHE_RS03465 [Tthe_0688] or MetaCyc_GHGH_723_MONOMER
   KEGG R04986

4. R04987 (MNXR15867_i), EC 1.14.13.-
   3-(all-trans-octaprenyl)benzene-1,2-diol + H2O + NADP(+) <-> H(+) + 2-octaprenylphenol + dioxygen + NADPH  (intracellular)
   Genes: ubiB [Tthe_1553] or MetaCyc_GHGH_1598_MONOMER
   KEGG R04987

5. L-tyrosine:2-oxoglutarate aminotransferase (MNXR32524_i), EC 2.6.1.1, 2.6.1.5, 2.6.1.57, 2.6.1.9
   2-oxoglutarate + L-tyrosine zwitterion <-> 3-(4-hydroxyphenyl)pyruvate + L-glutamate  (intracellular)
   Genes: TTHE_RS06850 [Tthe_1380] or hisC [Tthe_0561]
   KEGG R00734

6. S-adenosyl-L-methionine:3-(all-trans-octaprenyl)benzene-1,2-diol 2-O-methyltransferase (MNXR3953_i), EC 2.1.1.222, 2.1.1.64
   H(+) + 2-methoxy-6-(all-trans-octaprenyl)phenol + S-adenosyl-L-homocysteine <-> S-adenosyl-L-methionine + 3-(all-trans-octaprenyl)benzene-1,2-diol  (intracellular)
   KEGG R04988

7. all-trans-octaprenyl-diphosphate:4-hydroxybenzoate 3-octaprenyltransferase (MNXR55621_i), EC 2.5.1.-, 2.5.1.39
   4-hydroxybenzoate + all-trans-Octaprenyl diphosphate <-> diphosphate(3-) + 4-hydroxy-3-octaprenylbenzoate  (intracellular)
   Genes: MetaCyc_GHGH_358_MONOMER or MetaCyc_GHGH_2642_MONOMER
   KEGG R05615

Genes: ubiB, MetaCyc_GHGH_1598_MONOMER, TTHE_RS03465, MetaCyc_GHGH_723_MONOMER, TTHE_RS06850, hisC, MetaCyc_GHGH_358_MONOMER, MetaCyc_GHGH_2642_MONOMER